Sphingolipid metabolism in Streptococcus mutans 3SN1
Subsystem of AGORA2 Streptococcus mutans 3SN1, a genome-scale metabolic model of Streptococcus mutans 3SN1, version 2.01. It holds 3 reactions and 1 gene.

reaction | equation | compartment | EC | gene rule | PMID
AGAGGCERH: N-Acetyl-D-galactosaminyl-(N-acetylneuraminyl)-D-galactosyl-D-glucosylceramide Hydrolase | N-Acetyl-D-galactosaminyl-1,4-beta-N-acetylneuraminyl-2,3-alpha-D- galactosyl-1,4-beta-D-glucosylceramide + Water ⇌ N-acetylneuraminate + GA2 | cytosol | - | SMU26_RS04940 | -
DGALGCH: (N-Acetylneuraminyl)-D-galactosyl-D-glucosylceramide hydrolase | beta-D-Galactosyl-1,4-beta-D-glucosylceramide + N-acetylneuraminate ⇌ alpha-N-acetylneuraminosyl-(2->3)-beta-D-galactosyl-(1->4)-beta-D-glucosylceramide(1-) + Water | cytosol | - | SMU26_RS04940 | -
NEU21: Sialidase, Cytosol (Neu2) | N-acetylneuraminosyl-D-galactosyl-N-acetyl-D-galactosaminyl-(N-acetylneuraminosyl)-D-galactosyl-D-glucosylceramide dianion + Water → N-acetylneuraminate + ganglioside GM1 | cytosol | - | SMU26_RS04940 | -